Bile acid metabolism in Escherichia coli 4 1 47FAA
Subsystem of AGORA2 Escherichia coli 4 1 47FAA, a genome-scale metabolic model of Escherichia coli 4 1 47FAA, version 2.01. It holds 3 reactions.

reaction | equation | compartment | EC | gene rule | PMID
7AHSDH: 7-alpha-hydroxysteroid dehydrogenase | Cholate + NAD+ <=> 3alpha,12alpha-Dihydroxy-7-oxo-5beta-cholanate + H+ + NADH | cytosol | - | - | -
7AHSDHepp: 7-alpha hydroxysteroid dehydrogenase, NAD+ dependent, cholate specific, periplasmatic | Cholate [periplasm] + NAD+ [cytosol] <=> 3alpha,12alpha-Dihydroxy-7-oxo-5beta-cholanate [periplasm] + H+ [cytosol] + NADH [cytosol] | several | - | - | -
CDCA7aHSDHepp: 7-alpha hydroxysteroid dehydrogenase, NAD+ dependent, chenodeoxycholate specific, periplasmatic | chenodeoxycholate [periplasm] + NAD+ [cytosol] <=> 7-Dehydrochenodeoxycholate [periplasm] + H+ [cytosol] + NADH [cytosol] | several | - | - | -